A KEGG organism pathway
Organism: Microbulbifer sp. YPW1 (Prokaryotes > Bacteria > other Gammaproteobacteria > Microbulbifer)
Derived from the reference map by orthology, which does not show that the pathway is active here.
Only part of this genome's gene assignments is listed here.

## Genes
- htpG (HUW35_00040): molecular chaperone HtpG [K04079]

This pathway is Protein processing in endoplasmic reticulum - Microbulbifer sp. YPW1.
KEGG pathway micy04141
Class: Genetic Information Processing > Folding, sorting and degradation

The endoplasmic reticulum (ER) is a subcellular organelle where proteins are folded with the help of lumenal chaperones. Newly synthesized peptides enter the ER via the sec61 pore and are glycosylated. Correctly folded proteins are packaged into transport vesicles that shuttle them to the Golgi complex. Misfolded proteins are retained within the ER lumen in complex with molecular chaperones. Proteins that are terminally misfolded bind to BiP and are directed toward degradation through the proteasome in a process called ER-associated degradation (ERAD). Accumulation of misfolded proteins in the ER causes ER stress and activates a signaling pathway called the unfolded protein response (UPR). In certain severe situations, however, the protective mechanisms activated by the UPR are not sufficient to restore normal ER function and cells die by apoptosis.
